bin85.mdl (vicru93/Community-scale-metabolic-modelling-in-AD): Pyrimidine metabolism
Organism: an organism or community that the file does not name
53 reactions and 59 genes.
The model file names no subsystems; reactions are grouped by the subsystem or pathway that their identifiers have in BiGG, VMH, KEGG or MetaCyc, so a group may be only a fragment of its pathway.

- ATP + CMP + H+ <-> ADP + CDP in the cytosol. ATP:CMP phosphotransferase (EC 2.7.4.25, 2.7.4.14), encoded by bin85.fa_assembly.RAST.CDS.835_mRNA and bin85.fa_assembly.RAST.CDS.2223 and bin85.fa_assembly.RAST.CDS.2223_mRNA and bin85.fa_assembly.RAST.CDS.835.
- ATP + H+ + dCMP <-> ADP + dCDP in the cytosol. ATP:dCMP phosphotransferase (EC 2.7.4.25, 2.7.4.14), encoded by bin85.fa_assembly.RAST.CDS.835_mRNA and bin85.fa_assembly.RAST.CDS.2223 and bin85.fa_assembly.RAST.CDS.2223_mRNA and bin85.fa_assembly.RAST.CDS.835.
- dCTP + Cytidine <-> CMP + H+ + dCDP in the cytosol. dCTP:cytidine 5'-phosphotransferase (EC 2.7.1.48), encoded by (bin85.fa_assembly.RAST.CDS.1076 and bin85.fa_assembly.RAST.CDS.1076_mRNA) or (bin85.fa_assembly.RAST.CDS.27_mRNA and bin85.fa_assembly.RAST.CDS.27).
- Uridine + dCTP <-> H+ + UMP + dCDP in the cytosol. dCTP:uridine 5'-phosphotransferase (EC 2.7.1.48), encoded by (bin85.fa_assembly.RAST.CDS.1076 and bin85.fa_assembly.RAST.CDS.1076_mRNA) or (bin85.fa_assembly.RAST.CDS.27_mRNA and bin85.fa_assembly.RAST.CDS.27).
- dATP + Uridine <-> H+ + UMP + dADP in the cytosol. dATP:uridine 5'-phosphotransferase (EC 2.7.1.48), encoded by (bin85.fa_assembly.RAST.CDS.1076 and bin85.fa_assembly.RAST.CDS.1076_mRNA) or (bin85.fa_assembly.RAST.CDS.27_mRNA and bin85.fa_assembly.RAST.CDS.27).
- H2O + UMP -> Phosphate + Uridine in the cytosol. Uridine 5'-monophosphate phosphohydrolase (EC 3.1.3.5), encoded by (bin85.fa_assembly.RAST.CDS.1083_mRNA and bin85.fa_assembly.RAST.CDS.1083 and bin85.fa_assembly.RAST.CDS.1084 and bin85.fa_assembly.RAST.CDS.1084_mRNA and bin85.fa_assembly.RAST.CDS.1708 and bin85.fa_assembly.RAST.CDS.1707) or (bin85.fa_assembly.RAST.CDS.1402_mRNA and bin85.fa_assembly.RAST.CDS.1402).
- Uridine + TTP -> H+ + UMP + dTDP in the cytosol. dTTP:uridine 5'-phosphotransferase (EC 2.7.1.48), encoded by (bin85.fa_assembly.RAST.CDS.1076 and bin85.fa_assembly.RAST.CDS.1076_mRNA) or (bin85.fa_assembly.RAST.CDS.27_mRNA and bin85.fa_assembly.RAST.CDS.27).
- dGTP + Uridine <-> H+ + UMP + dGDP in the cytosol. dGTP:uridine 5'-phosphotransferase (EC 2.7.1.48), encoded by (bin85.fa_assembly.RAST.CDS.1076 and bin85.fa_assembly.RAST.CDS.1076_mRNA) or (bin85.fa_assembly.RAST.CDS.27_mRNA and bin85.fa_assembly.RAST.CDS.27).
- ATP + H+ + UMP <-> ADP + UDP in the cytosol. ATP:UMP phosphotransferase (EC 2.7.4.14, 2.7.4.22, 2.7.4.4), encoded by bin85.fa_assembly.RAST.CDS.67.
- Uridine + dUTP <-> H+ + UMP + dUDP in the cytosol. dUTP:uridine 5'-phosphotransferase (EC 2.7.1.48), encoded by (bin85.fa_assembly.RAST.CDS.1076 and bin85.fa_assembly.RAST.CDS.1076_mRNA) or (bin85.fa_assembly.RAST.CDS.27_mRNA and bin85.fa_assembly.RAST.CDS.27).
- ITP + Uridine <-> H+ + IDP + UMP in the cytosol. ITP:uridine 5'-phosphotransferase (EC 2.7.1.48), encoded by bin85.fa_assembly.RAST.CDS.1076 and bin85.fa_assembly.RAST.CDS.1076_mRNA.
- ITP + Cytidine <-> CMP + H+ + IDP in the cytosol. ITP:cytidine 5'-phosphotransferase (EC 2.7.1.48), encoded by bin85.fa_assembly.RAST.CDS.1076 and bin85.fa_assembly.RAST.CDS.1076_mRNA.
- dUTP + Cytidine <-> CMP + H+ + dUDP in the cytosol. dUTP:cytidine 5'-phosphotransferase (EC 2.7.1.48), encoded by (bin85.fa_assembly.RAST.CDS.1076 and bin85.fa_assembly.RAST.CDS.1076_mRNA) or (bin85.fa_assembly.RAST.CDS.27_mRNA and bin85.fa_assembly.RAST.CDS.27).
- ATP + H+ + dUMP <-> ADP + dUDP in the cytosol. ATP:dUMP phosphotransferase (EC 2.7.4.4, 2.7.4.9), encoded by bin85.fa_assembly.RAST.CDS.1991 and bin85.fa_assembly.RAST.CDS.1991_mRNA.
- dGTP + Cytidine <-> CMP + H+ + dGDP in the cytosol. dGTP:cytidine 5'-phosphotransferase (EC 2.7.1.48), encoded by (bin85.fa_assembly.RAST.CDS.1076 and bin85.fa_assembly.RAST.CDS.1076_mRNA) or (bin85.fa_assembly.RAST.CDS.27_mRNA and bin85.fa_assembly.RAST.CDS.27).
- ATP + H+ + dTMP <-> ADP + dTDP in the cytosol. ATP:dTMP phosphotransferase (EC 2.7.4.12, 2.7.4.13, 2.7.4.9), encoded by bin85.fa_assembly.RAST.CDS.1991 and bin85.fa_assembly.RAST.CDS.1991_mRNA.
- ATP + dTDP -> ADP + TTP in the cytosol. ATP:dTDP phosphotransferase (EC 2.7.4.6), no gene assigned.
- TTP + Cytidine -> CMP + H+ + dTDP in the cytosol. dTTP:cytidine 5'-phosphotransferase (EC 2.7.1.48), encoded by (bin85.fa_assembly.RAST.CDS.1076 and bin85.fa_assembly.RAST.CDS.1076_mRNA) or (bin85.fa_assembly.RAST.CDS.27_mRNA and bin85.fa_assembly.RAST.CDS.27).
- UTP + Uridine -> UDP + H+ + UMP in the cytosol. UTP:uridine 5'-phosphotransferase (EC 2.7.1.48), encoded by (bin85.fa_assembly.RAST.CDS.1076 and bin85.fa_assembly.RAST.CDS.1076_mRNA) or (bin85.fa_assembly.RAST.CDS.27_mRNA and bin85.fa_assembly.RAST.CDS.27).
- GTP + Uridine -> GDP + H+ + UMP in the cytosol. GTP:uridine 5'-phosphotransferase (EC 2.7.1.48), encoded by bin85.fa_assembly.RAST.CDS.1076 and bin85.fa_assembly.RAST.CDS.1076_mRNA.
- ATP + Uridine -> ADP + H+ + UMP in the cytosol. ATP:uridine 5'-phosphotransferase (EC 2.7.1.48), encoded by bin85.fa_assembly.RAST.CDS.1076 and bin85.fa_assembly.RAST.CDS.1076_mRNA.
- dATP + Cytidine <-> CMP + H+ + dADP in the cytosol. dATP:cytidine 5'-phosphotransferase (EC 2.7.1.48), encoded by (bin85.fa_assembly.RAST.CDS.1076 and bin85.fa_assembly.RAST.CDS.1076_mRNA) or (bin85.fa_assembly.RAST.CDS.27_mRNA and bin85.fa_assembly.RAST.CDS.27).
- H2O + dCMP -> Phosphate + Deoxycytidine in the cytosol. 2'-Deoxycytidine 5'-monophosphate phosphohydrolase (EC 3.1.3.-, 3.1.3.5), encoded by (bin85.fa_assembly.RAST.CDS.1083_mRNA and bin85.fa_assembly.RAST.CDS.1083 and bin85.fa_assembly.RAST.CDS.1084 and bin85.fa_assembly.RAST.CDS.1084_mRNA and bin85.fa_assembly.RAST.CDS.1708 and bin85.fa_assembly.RAST.CDS.1707) or (bin85.fa_assembly.RAST.CDS.1402_mRNA and bin85.fa_assembly.RAST.CDS.1402).
- H2O + H+ + Deoxycytidine -> NH3 + Deoxyuridine in the cytosol. Deoxycytidine aminohydrolase (EC 3.5.4.14, 3.5.4.5), encoded by bin85.fa_assembly.RAST.CDS.275 and bin85.fa_assembly.RAST.CDS.275_mRNA.
- ATP + Deoxyuridine -> ADP + H+ + dUMP in the cytosol. ATP:deoxyuridine 5'-phosphotransferase (EC 2.7.1.21), encoded by bin85.fa_assembly.RAST.CDS.1085 and bin85.fa_assembly.RAST.CDS.1085_mRNA.
- H2O + dUMP -> Phosphate + Deoxyuridine in the cytosol. 2'-Deoxyuridine 5'-monophosphate phosphohydrolase (EC 3.1.3.5), encoded by (bin85.fa_assembly.RAST.CDS.1083_mRNA and bin85.fa_assembly.RAST.CDS.1083 and bin85.fa_assembly.RAST.CDS.1084 and bin85.fa_assembly.RAST.CDS.1084_mRNA and bin85.fa_assembly.RAST.CDS.1708 and bin85.fa_assembly.RAST.CDS.1707) or (bin85.fa_assembly.RAST.CDS.1402_mRNA and bin85.fa_assembly.RAST.CDS.1402).
- Phosphate + Deoxyuridine <-> Uracil + deoxyribose-1-phosphate in the cytosol. deoxyuridine:orthophosphate 2-deoxy-D-ribosyltransferase (EC 2.4.2.3, 2.4.2.23, 2.4.2.1, 2.4.2.4), encoded by bin85.fa_assembly.RAST.CDS.1789 and bin85.fa_assembly.RAST.CDS.1789_mRNA and bin85.fa_assembly.RAST.CDS.2108 and bin85.fa_assembly.RAST.CDS.2108_mRNA.
- Uracil + PRPP -> PPi + H+ + UMP in the cytosol. UMP:diphosphate phospho-alpha-D-ribosyltransferase (EC 2.4.2.9), encoded by bin85.fa_assembly.RAST.CDS.2211 and bin85.fa_assembly.RAST.CDS.2211_mRNA.
- 5-10-Methylenetetrahydrofolate + dUMP -> dTMP + Dihydrofolate in the cytosol. 5,10-Methylenetetrahydrofolate:dUMP C-methyltransferase (EC 2.1.1.45), encoded by bin85.fa_assembly.RAST.CDS.114 and bin85.fa_assembly.RAST.CDS.114_mRNA.
- H2O + dTMP -> Phosphate + Thymidine in the cytosol. Thymidylate 5'-phosphohydrolase (EC 3.1.3.35, 3.1.3.5), encoded by (bin85.fa_assembly.RAST.CDS.1083_mRNA and bin85.fa_assembly.RAST.CDS.1083 and bin85.fa_assembly.RAST.CDS.1084 and bin85.fa_assembly.RAST.CDS.1084_mRNA and bin85.fa_assembly.RAST.CDS.1708 and bin85.fa_assembly.RAST.CDS.1707) or (bin85.fa_assembly.RAST.CDS.1402_mRNA and bin85.fa_assembly.RAST.CDS.1402).
- ATP + Thymidine -> ADP + H+ + dTMP in the cytosol. ATP:thymidine 5'-phosphotransferase (EC 2.7.1.21), encoded by bin85.fa_assembly.RAST.CDS.1085 and bin85.fa_assembly.RAST.CDS.1085_mRNA.
- H2O + H+ + dCMP -> NH3 + dUMP in the cytosol. dCMP aminohydrolase (EC 3.5.4.12), encoded by bin85.fa_assembly.RAST.CDS.1492 and bin85.fa_assembly.RAST.CDS.1492_mRNA and bin85.fa_assembly.RAST.CDS.2258_mRNA and bin85.fa_assembly.RAST.CDS.2258.
- PRPP + Orotate -> PPi + H+ + Orotidylic acid in the cytosol. Orotidine-5'-phosphate:diphosphate phospho-alpha-D-ribosyl-transferase (EC 2.4.2.10), encoded by bin85.fa_assembly.RAST.CDS.589 and bin85.fa_assembly.RAST.CDS.589_mRNA.
- H+ + Orotidylic acid -> CO2 + UMP in the cytosol. orotidine-5'-phosphate carboxy-lyase (UMP-forming) (EC 4.1.1.23), encoded by bin85.fa_assembly.RAST.CDS.541 and bin85.fa_assembly.RAST.CDS.541_mRNA.
- H2O + S-Dihydroorotate <-> H+ + N-Carbamoyl-L-aspartate in the cytosol. (S)-Dihydroorotate amidohydrolase (EC 3.5.2.3), encoded by bin85.fa_assembly.RAST.CDS.1634_mRNA and bin85.fa_assembly.RAST.CDS.1634.
- H2O + 2',3'-Cyclic CMP -> H+ + 3'-CMP in the cytosol. 2',3'-Cyclic CMP 3'-nucleotidohydrolase (EC 3.1.4.16), encoded by bin85.fa_assembly.RAST.CDS.1708 and bin85.fa_assembly.RAST.CDS.1707.
- H2O + CMP -> Phosphate + Cytidine in the cytosol. Cytidine-5'-monophosphate phosphohydrolase (EC 3.1.3.91, 3.1.3.5), encoded by (bin85.fa_assembly.RAST.CDS.1083_mRNA and bin85.fa_assembly.RAST.CDS.1083 and bin85.fa_assembly.RAST.CDS.1084 and bin85.fa_assembly.RAST.CDS.1084_mRNA and bin85.fa_assembly.RAST.CDS.1708 and bin85.fa_assembly.RAST.CDS.1707) or (bin85.fa_assembly.RAST.CDS.1402_mRNA and bin85.fa_assembly.RAST.CDS.1402).
- GTP + Cytidine -> GDP + CMP + H+ in the cytosol. GTP:cytidine 5'-phosphotransferase (EC 2.7.1.-, 2.7.1.48), encoded by bin85.fa_assembly.RAST.CDS.1076 and bin85.fa_assembly.RAST.CDS.1076_mRNA.
- ATP + Cytidine -> ADP + CMP + H+ in the cytosol. ATP:cytidine 5'-phosphotransferase (EC 2.7.1.-, 2.7.1.48, 2.7.1.213), encoded by bin85.fa_assembly.RAST.CDS.1076 and bin85.fa_assembly.RAST.CDS.1076_mRNA.
- UTP + Cytidine -> UDP + CMP + H+ in the cytosol. UTP:cytidine 5'-phosphotransferase (EC 2.7.1.48), encoded by bin85.fa_assembly.RAST.CDS.1076 and bin85.fa_assembly.RAST.CDS.1076_mRNA.
- H2O + H+ + Cytidine -> NH3 + Uridine in the cytosol. Cytidine aminohydrolase (EC 3.5.4.5), encoded by bin85.fa_assembly.RAST.CDS.275 and bin85.fa_assembly.RAST.CDS.275_mRNA.
- H2O + 2',3'-Cyclic UMP -> H+ + 3'-UMP in the cytosol. 2',3'-Cyclic UMP 3'-nucleotidohydrolase (EC 3.1.4.16), encoded by bin85.fa_assembly.RAST.CDS.1708 and bin85.fa_assembly.RAST.CDS.1707.
- H2O + 2 ATP + L-Glutamine + H2CO3 -> 2 ADP + Phosphate + L-Glutamate + 2 H+ + Carbamoylphosphate in the cytosol. hydrogen-carbonate:L-glutamine amido-ligase (ADP-forming, carbamate-phosphorylating) (EC 6.3.5.5), encoded by bin85.fa_assembly.RAST.CDS.2155 and bin85.fa_assembly.RAST.CDS.2154_mRNA and bin85.fa_assembly.RAST.CDS.2154 and bin85.fa_assembly.RAST.CDS.2155_mRNA.
- L-Aspartate + Carbamoylphosphate -> Phosphate + H+ + N-Carbamoyl-L-aspartate in the cytosol. Carbamoyl-phosphate:L-aspartate carbamoyltransferase (EC 2.1.3.2), encoded by (bin85.fa_assembly.RAST.CDS.2245 and bin85.fa_assembly.RAST.CDS.2245_mRNA) or (bin85.fa_assembly.RAST.CDS.2244 and bin85.fa_assembly.RAST.CDS.2244_mRNA).
- ATP + UDP -> ADP + UTP in the cytosol. ATP:UDP phosphotransferase (EC 2.7.4.6), no gene assigned.
- H2O + UTP -> PPi + 2 H+ + UMP in the cytosol. Uridine triphosphate pyrophosphohydrolase (EC 3.6.1.8, 3.6.1.19), encoded by bin85.fa_assembly.RAST.CDS.555 and bin85.fa_assembly.RAST.CDS.555_mRNA.
- H2O + ATP + L-Glutamine + UTP -> ADP + Phosphate + L-Glutamate + CTP + 2 H+ in the cytosol. UTP:L-glutamine amido-ligase (ADP-forming) (EC 6.3.4.2), encoded by bin85.fa_assembly.RAST.CDS.1784_mRNA and bin85.fa_assembly.RAST.CDS.1784.
- CTP + trdrd -> H2O + dCTP + trdox in the cytosol. 2'-Deoxyuridine 5'-triphosphate:oxydized-thioredoxin 2'-oxidoreductase (EC 1.17.4.2), encoded by bin85.fa_assembly.RAST.CDS.2304 and bin85.fa_assembly.RAST.CDS.2304_mRNA.
- NADPH + H+ + trdox <-> NADP + trdrd in the cytosol. NADPH:oxidized-thioredoxin oxidoreductase (EC 1.6.4.5, 1.8.1.9), encoded by bin85.fa_assembly.RAST.CDS.768 and bin85.fa_assembly.RAST.CDS.768_mRNA.
- UTP + trdrd -> H2O + dUTP + trdox in the cytosol. 2'-Deoxyuridine 5'-triphosphate:oxydized-thioredoxin 2'-oxidoreductase (EC 1.17.4.2), encoded by bin85.fa_assembly.RAST.CDS.2304 and bin85.fa_assembly.RAST.CDS.2304_mRNA.
- H2O + dUTP -> PPi + 2 H+ + dUMP in the cytosol. dUTP nucleotidohydrolase (EC 3.6.1.23, 3.6.1.19), encoded by bin85.fa_assembly.RAST.CDS.936 and bin85.fa_assembly.RAST.CDS.936_mRNA.
- H2O + CTP -> PPi + CMP + 2 H+ in the cytosol. CTP diphosphohydrolase (diphosphate-forming) (EC 3.6.1.8, 3.6.1.-, 3.6.1.65), encoded by bin85.fa_assembly.RAST.CDS.555 and bin85.fa_assembly.RAST.CDS.555_mRNA.
- ATP + NH3 + UTP -> ADP + Phosphate + CTP + 2 H+ in the cytosol. UTP:ammonia ligase(ADP-forming) (EC 6.3.4.2), encoded by bin85.fa_assembly.RAST.CDS.1784_mRNA and bin85.fa_assembly.RAST.CDS.1784.